Phosphatidylinositol signaling system in an organism or community that the file does not name (part 2 of 2)
Subsystem of Lu2021-Genome scale metabolic models for yeast species of clade Pichiaceae (rpazuki/Organisms-Of-Interest), a genome-scale metabolic model of an organism or community that the file does not name. It holds 192 reactions and 16 genes.

- H2O + 1-phosphatidyl-1D-myo-inositol 3-phosphate (1-16:1, 2-16:1) => 1-phosphatidyl-1D-myo-inositol (1-16:1, 2-16:1) + phosphate in the cell envelope. PI 3-P phosphatase (1-16:1, 2-16:1), cell envelope (EC 3.1.3.-, 3.1.3.36), encoded by YNL106C [Komagataella_pastoris@Seq_1625] or YNL106C [Komagataella_pastoris@Seq_3047]. PMID 22345606.
- ATP + 1-phosphatidyl-1D-myo-inositol (1-16:1, 2-16:1) => H+ + ADP + 1-phosphatidyl-1D-myo-inositol 4-phosphate (1-16:1, 2-16:1) in the cell envelope. phosphatidylinositol 4-kinase (1-16:1, 2-16:1), cell envelope (EC 2.7.1.67), encoded by YJL100W [Komagataella_pastoris@Seq_6] or YLR305C [Komagataella_pastoris@Seq_2696]. PMID 22345606.
- ATP + 1-phosphatidyl-1D-myo-inositol 4-phosphate (1-16:1, 2-16:1) => H+ + ADP + 1-phosphatidyl-1D-myo-inositol 4,5-bisphosphate (1-16:1, 2-16:1) in the cell envelope. PI 4-P 5-kinase (1-16:1, 2-16:1), cell envelope (EC 2.7.1.68), encoded by YDR208W [Komagataella_pastoris@Seq_833]. PMID 22345606.
- 1-phosphatidyl-1D-myo-inositol 4,5-bisphosphate (1-16:1, 2-16:1) + H2O => 1-phosphatidyl-1D-myo-inositol 4-phosphate (1-16:1, 2-16:1) + phosphate in the cell envelope. PI 4,5-P2 phosphatase (1-16:1, 2-16:1), cell envelope (EC 3.1.3.-, 3.1.3.36), encoded by YNL106C [Komagataella_pastoris@Seq_1625] or YNL106C [Komagataella_pastoris@Seq_3047]. PMID 22345606.
- 1-phosphatidyl-1D-myo-inositol 4-phosphate (1-16:1, 2-16:1) + H2O => 1-phosphatidyl-1D-myo-inositol (1-16:1, 2-16:1) + phosphate in the cell envelope. PI 4-P phosphatase (1-16:1, 2-16:1), cell envelope (EC 3.1.3.-, 3.1.3.36), encoded by YNL106C [Komagataella_pastoris@Seq_1625] or YNL106C [Komagataella_pastoris@Seq_3047]. PMID 22345606.
- H2O + 1-phosphatidyl-1D-myo-inositol 3,5-bisphosphate (1-18:0, 2-16:1) => phosphate + 1-phosphatidyl-1D-myo-inositol 3-phosphate (1-18:0, 2-16:1) in the cell envelope. PI 3,5-P2 phosphatase (1-18:0, 2-16:1), cell envelope (EC 3.1.3.-, 3.1.3.36), encoded by YNL106C [Komagataella_pastoris@Seq_1625] or YNL106C [Komagataella_pastoris@Seq_3047]. PMID 22345606.
- H2O + 1-phosphatidyl-1D-myo-inositol 3-phosphate (1-18:0, 2-16:1) => 1-phosphatidyl-1D-myo-inositol (1-18:0, 2-16:1) + phosphate in the cell envelope. PI 3-P phosphatase (1-18:0, 2-16:1), cell envelope (EC 3.1.3.-, 3.1.3.36), encoded by YNL106C [Komagataella_pastoris@Seq_1625] or YNL106C [Komagataella_pastoris@Seq_3047]. PMID 22345606.
- ATP + 1-phosphatidyl-1D-myo-inositol (1-18:0, 2-16:1) => H+ + ADP + 1-phosphatidyl-1D-myo-inositol 4-phosphate (1-18:0, 2-16:1) in the cell envelope. phosphatidylinositol 4-kinase (1-18:0, 2-16:1), cell envelope (EC 2.7.1.67), encoded by YJL100W [Komagataella_pastoris@Seq_6] or YLR305C [Komagataella_pastoris@Seq_2696]. PMID 22345606.
- ATP + 1-phosphatidyl-1D-myo-inositol 4-phosphate (1-18:0, 2-16:1) => H+ + ADP + 1-phosphatidyl-1D-myo-inositol 4,5-bisphosphate (1-18:0, 2-16:1) in the cell envelope. PI 4-P 5-kinase (1-18:0, 2-16:1), cell envelope (EC 2.7.1.68), encoded by YDR208W [Komagataella_pastoris@Seq_833]. PMID 22345606.
- 1-phosphatidyl-1D-myo-inositol 4,5-bisphosphate (1-18:0, 2-16:1) + H2O => 1-phosphatidyl-1D-myo-inositol 4-phosphate (1-18:0, 2-16:1) + phosphate in the cell envelope. PI 4,5-P2 phosphatase (1-18:0, 2-16:1), cell envelope (EC 3.1.3.-, 3.1.3.36), encoded by YNL106C [Komagataella_pastoris@Seq_1625] or YNL106C [Komagataella_pastoris@Seq_3047]. PMID 22345606.
- 1-phosphatidyl-1D-myo-inositol 4-phosphate (1-18:0, 2-16:1) + H2O => 1-phosphatidyl-1D-myo-inositol (1-18:0, 2-16:1) + phosphate in the cell envelope. PI 4-P phosphatase (1-18:0, 2-16:1), cell envelope (EC 3.1.3.-, 3.1.3.36), encoded by YNL106C [Komagataella_pastoris@Seq_1625] or YNL106C [Komagataella_pastoris@Seq_3047]. PMID 22345606.
- H2O + 1-phosphatidyl-1D-myo-inositol 3,5-bisphosphate (1-18:1, 2-16:1) => phosphate + 1-phosphatidyl-1D-myo-inositol 3-phosphate (1-18:1, 2-16:1) in the cell envelope. PI 3,5-P2 phosphatase (1-18:1, 2-16:1), cell envelope (EC 3.1.3.-, 3.1.3.36), encoded by YNL106C [Komagataella_pastoris@Seq_1625] or YNL106C [Komagataella_pastoris@Seq_3047]. PMID 22345606.
- H2O + 1-phosphatidyl-1D-myo-inositol 3-phosphate (1-18:1, 2-16:1) => 1-phosphatidyl-1D-myo-inositol (1-18:1, 2-16:1) + phosphate in the cell envelope. PI 3-P phosphatase (1-18:1, 2-16:1), cell envelope (EC 3.1.3.-, 3.1.3.36), encoded by YNL106C [Komagataella_pastoris@Seq_1625] or YNL106C [Komagataella_pastoris@Seq_3047]. PMID 22345606.
- ATP + 1-phosphatidyl-1D-myo-inositol (1-18:1, 2-16:1) => H+ + ADP + 1-phosphatidyl-1D-myo-inositol 4-phosphate (1-18:1, 2-16:1) in the cell envelope. phosphatidylinositol 4-kinase (1-18:1, 2-16:1), cell envelope (EC 2.7.1.67), encoded by YJL100W [Komagataella_pastoris@Seq_6] or YLR305C [Komagataella_pastoris@Seq_2696]. PMID 22345606.
- ATP + 1-phosphatidyl-1D-myo-inositol 4-phosphate (1-18:1, 2-16:1) => H+ + ADP + 1-phosphatidyl-1D-myo-inositol 4,5-bisphosphate (1-18:1, 2-16:1) in the cell envelope. PI 4-P 5-kinase (1-18:1, 2-16:1), cell envelope (EC 2.7.1.68), encoded by YDR208W [Komagataella_pastoris@Seq_833]. PMID 22345606.
- 1-phosphatidyl-1D-myo-inositol 4,5-bisphosphate (1-18:1, 2-16:1) + H2O => 1-phosphatidyl-1D-myo-inositol 4-phosphate (1-18:1, 2-16:1) + phosphate in the cell envelope. PI 4,5-P2 phosphatase (1-18:1, 2-16:1), cell envelope (EC 3.1.3.-, 3.1.3.36), encoded by YNL106C [Komagataella_pastoris@Seq_1625] or YNL106C [Komagataella_pastoris@Seq_3047]. PMID 22345606.
- 1-phosphatidyl-1D-myo-inositol 4-phosphate (1-18:1, 2-16:1) + H2O => 1-phosphatidyl-1D-myo-inositol (1-18:1, 2-16:1) + phosphate in the cell envelope. PI 4-P phosphatase (1-18:1, 2-16:1), cell envelope (EC 3.1.3.-, 3.1.3.36), encoded by YNL106C [Komagataella_pastoris@Seq_1625] or YNL106C [Komagataella_pastoris@Seq_3047]. PMID 22345606.
- H2O + 1-phosphatidyl-1D-myo-inositol 3,5-bisphosphate (1-16:0, 2-18:1) => phosphate + 1-phosphatidyl-1D-myo-inositol 3-phosphate (1-16:0, 2-18:1) in the cell envelope. PI 3,5-P2 phosphatase (1-16:0, 2-18:1), cell envelope (EC 3.1.3.-, 3.1.3.36), encoded by YNL106C [Komagataella_pastoris@Seq_1625] or YNL106C [Komagataella_pastoris@Seq_3047]. PMID 22345606.
- H2O + 1-phosphatidyl-1D-myo-inositol 3-phosphate (1-16:0, 2-18:1) => 1-phosphatidyl-1D-myo-inositol (1-16:0, 2-18:1) + phosphate in the cell envelope. PI 3-P phosphatase (1-16:0, 2-18:1), cell envelope (EC 3.1.3.-, 3.1.3.36), encoded by YNL106C [Komagataella_pastoris@Seq_1625] or YNL106C [Komagataella_pastoris@Seq_3047]. PMID 22345606.
- ATP + 1-phosphatidyl-1D-myo-inositol (1-16:0, 2-18:1) => H+ + ADP + 1-phosphatidyl-1D-myo-inositol 4-phosphate (1-16:0, 2-18:1) in the cell envelope. phosphatidylinositol 4-kinase (1-16:0, 2-18:1), cell envelope (EC 2.7.1.67), encoded by YJL100W [Komagataella_pastoris@Seq_6] or YLR305C [Komagataella_pastoris@Seq_2696]. PMID 22345606.
- ATP + 1-phosphatidyl-1D-myo-inositol 4-phosphate (1-16:0, 2-18:1) => H+ + ADP + 1-phosphatidyl-1D-myo-inositol 4,5-bisphosphate (1-16:0, 2-18:1) in the cell envelope. PI 4-P 5-kinase (1-16:0, 2-18:1), cell envelope (EC 2.7.1.68), encoded by YDR208W [Komagataella_pastoris@Seq_833]. PMID 22345606.
- 1-phosphatidyl-1D-myo-inositol 4,5-bisphosphate (1-16:0, 2-18:1) + H2O => 1-phosphatidyl-1D-myo-inositol 4-phosphate (1-16:0, 2-18:1) + phosphate in the cell envelope. PI 4,5-P2 phosphatase (1-16:0, 2-18:1), cell envelope (EC 3.1.3.-, 3.1.3.36), encoded by YNL106C [Komagataella_pastoris@Seq_1625] or YNL106C [Komagataella_pastoris@Seq_3047]. PMID 22345606.
- 1-phosphatidyl-1D-myo-inositol 4-phosphate (1-16:0, 2-18:1) + H2O => 1-phosphatidyl-1D-myo-inositol (1-16:0, 2-18:1) + phosphate in the cell envelope. PI 4-P phosphatase (1-16:0, 2-18:1), cell envelope (EC 3.1.3.-, 3.1.3.36), encoded by YNL106C [Komagataella_pastoris@Seq_1625] or YNL106C [Komagataella_pastoris@Seq_3047]. PMID 22345606.
- H2O + 1-phosphatidyl-1D-myo-inositol 3,5-bisphosphate (1-16:1, 2-18:1) => phosphate + 1-phosphatidyl-1D-myo-inositol 3-phosphate (1-16:1, 2-18:1) in the cell envelope. PI 3,5-P2 phosphatase (1-16:1, 2-18:1), cell envelope (EC 3.1.3.-, 3.1.3.36), encoded by YNL106C [Komagataella_pastoris@Seq_1625] or YNL106C [Komagataella_pastoris@Seq_3047]. PMID 22345606.
- H2O + 1-phosphatidyl-1D-myo-inositol 3-phosphate (1-16:1, 2-18:1) => 1-phosphatidyl-1D-myo-inositol (1-16:1, 2-18:1) + phosphate in the cell envelope. PI 3-P phosphatase (1-16:1, 2-18:1), cell envelope (EC 3.1.3.-, 3.1.3.36), encoded by YNL106C [Komagataella_pastoris@Seq_1625] or YNL106C [Komagataella_pastoris@Seq_3047]. PMID 22345606.
- ATP + 1-phosphatidyl-1D-myo-inositol (1-16:1, 2-18:1) => H+ + ADP + 1-phosphatidyl-1D-myo-inositol 4-phosphate (1-16:1, 2-18:1) in the cell envelope. phosphatidylinositol 4-kinase (1-16:1, 2-18:1), cell envelope (EC 2.7.1.67), encoded by YJL100W [Komagataella_pastoris@Seq_6] or YLR305C [Komagataella_pastoris@Seq_2696]. PMID 22345606.
- ATP + 1-phosphatidyl-1D-myo-inositol 4-phosphate (1-16:1, 2-18:1) => H+ + ADP + 1-phosphatidyl-1D-myo-inositol 4,5-bisphosphate (1-16:1, 2-18:1) in the cell envelope. PI 4-P 5-kinase (1-16:1, 2-18:1), cell envelope (EC 2.7.1.68), encoded by YDR208W [Komagataella_pastoris@Seq_833]. PMID 22345606.
- 1-phosphatidyl-1D-myo-inositol 4,5-bisphosphate (1-16:1, 2-18:1) + H2O => 1-phosphatidyl-1D-myo-inositol 4-phosphate (1-16:1, 2-18:1) + phosphate in the cell envelope. PI 4,5-P2 phosphatase (1-16:1, 2-18:1), cell envelope (EC 3.1.3.-, 3.1.3.36), encoded by YNL106C [Komagataella_pastoris@Seq_1625] or YNL106C [Komagataella_pastoris@Seq_3047]. PMID 22345606.
- 1-phosphatidyl-1D-myo-inositol 4-phosphate (1-16:1, 2-18:1) + H2O => 1-phosphatidyl-1D-myo-inositol (1-16:1, 2-18:1) + phosphate in the cell envelope. PI 4-P phosphatase (1-16:1, 2-18:1), cell envelope (EC 3.1.3.-, 3.1.3.36), encoded by YNL106C [Komagataella_pastoris@Seq_1625] or YNL106C [Komagataella_pastoris@Seq_3047]. PMID 22345606.
- H2O + 1-phosphatidyl-1D-myo-inositol 3,5-bisphosphate (1-18:0, 2-18:1) => phosphate + 1-phosphatidyl-1D-myo-inositol 3-phosphate (1-18:0, 2-18:1) in the cell envelope. PI 3,5-P2 phosphatase (1-18:0, 2-18:1), cell envelope (EC 3.1.3.-, 3.1.3.36), encoded by YNL106C [Komagataella_pastoris@Seq_1625] or YNL106C [Komagataella_pastoris@Seq_3047]. PMID 22345606.
- H2O + 1-phosphatidyl-1D-myo-inositol 3-phosphate (1-18:0, 2-18:1) => 1-phosphatidyl-1D-myo-inositol (1-18:0, 2-18:1) + phosphate in the cell envelope. PI 3-P phosphatase (1-18:0, 2-18:1), cell envelope (EC 3.1.3.-, 3.1.3.36), encoded by YNL106C [Komagataella_pastoris@Seq_1625] or YNL106C [Komagataella_pastoris@Seq_3047]. PMID 22345606.
- ATP + 1-phosphatidyl-1D-myo-inositol (1-18:0, 2-18:1) => H+ + ADP + 1-phosphatidyl-1D-myo-inositol 4-phosphate (1-18:0, 2-18:1) in the cell envelope. phosphatidylinositol 4-kinase (1-18:0, 2-18:1), cell envelope (EC 2.7.1.67), encoded by YJL100W [Komagataella_pastoris@Seq_6] or YLR305C [Komagataella_pastoris@Seq_2696]. PMID 22345606.
- ATP + 1-phosphatidyl-1D-myo-inositol 4-phosphate (1-18:0, 2-18:1) => H+ + ADP + 1-phosphatidyl-1D-myo-inositol 4,5-bisphosphate (1-18:0, 2-18:1) in the cell envelope. PI 4-P 5-kinase (1-18:0, 2-18:1), cell envelope (EC 2.7.1.68), encoded by YDR208W [Komagataella_pastoris@Seq_833]. PMID 22345606.
- 1-phosphatidyl-1D-myo-inositol 4,5-bisphosphate (1-18:0, 2-18:1) + H2O => 1-phosphatidyl-1D-myo-inositol 4-phosphate (1-18:0, 2-18:1) + phosphate in the cell envelope. PI 4,5-P2 phosphatase (1-18:0, 2-18:1), cell envelope (EC 3.1.3.-, 3.1.3.36), encoded by YNL106C [Komagataella_pastoris@Seq_1625] or YNL106C [Komagataella_pastoris@Seq_3047]. PMID 22345606.
- 1-phosphatidyl-1D-myo-inositol 4-phosphate (1-18:0, 2-18:1) + H2O => 1-phosphatidyl-1D-myo-inositol (1-18:0, 2-18:1) + phosphate in the cell envelope. PI 4-P phosphatase (1-18:0, 2-18:1), cell envelope (EC 3.1.3.-, 3.1.3.36), encoded by YNL106C [Komagataella_pastoris@Seq_1625] or YNL106C [Komagataella_pastoris@Seq_3047]. PMID 22345606.
- H2O + 1-phosphatidyl-1D-myo-inositol 3,5-bisphosphate (1-18:1, 2-18:1) => phosphate + 1-phosphatidyl-1D-myo-inositol 3-phosphate (1-18:1, 2-18:1) in the cell envelope. PI 3,5-P2 phosphatase (1-18:1, 2-18:1), cell envelope (EC 3.1.3.-, 3.1.3.36), encoded by YNL106C [Komagataella_pastoris@Seq_1625] or YNL106C [Komagataella_pastoris@Seq_3047]. PMID 22345606.
- H2O + 1-phosphatidyl-1D-myo-inositol 3-phosphate (1-18:1, 2-18:1) => 1-phosphatidyl-1D-myo-inositol (1-18:1, 2-18:1) + phosphate in the cell envelope. PI 3-P phosphatase (1-18:1, 2-18:1), cell envelope (EC 3.1.3.-, 3.1.3.36), encoded by YNL106C [Komagataella_pastoris@Seq_1625] or YNL106C [Komagataella_pastoris@Seq_3047]. PMID 22345606.
- ATP + 1-phosphatidyl-1D-myo-inositol (1-18:1, 2-18:1) => H+ + ADP + 1-phosphatidyl-1D-myo-inositol 4-phosphate (1-18:1, 2-18:1) in the cell envelope. phosphatidylinositol 4-kinase (1-18:1, 2-18:1), cell envelope (EC 2.7.1.67), encoded by YJL100W [Komagataella_pastoris@Seq_6] or YLR305C [Komagataella_pastoris@Seq_2696]. PMID 22345606.
- ATP + 1-phosphatidyl-1D-myo-inositol 4-phosphate (1-18:1, 2-18:1) => H+ + ADP + 1-phosphatidyl-1D-myo-inositol 4,5-bisphosphate (1-18:1, 2-18:1) in the cell envelope. PI 4-P 5-kinase (1-18:1, 2-18:1), cell envelope (EC 2.7.1.68), encoded by YDR208W [Komagataella_pastoris@Seq_833]. PMID 22345606.
- 1-phosphatidyl-1D-myo-inositol 4,5-bisphosphate (1-18:1, 2-18:1) + H2O => 1-phosphatidyl-1D-myo-inositol 4-phosphate (1-18:1, 2-18:1) + phosphate in the cell envelope. PI 4,5-P2 phosphatase (1-18:1, 2-18:1), cell envelope (EC 3.1.3.-, 3.1.3.36), encoded by YNL106C [Komagataella_pastoris@Seq_1625] or YNL106C [Komagataella_pastoris@Seq_3047]. PMID 22345606.
- 1-phosphatidyl-1D-myo-inositol 4-phosphate (1-18:1, 2-18:1) + H2O => 1-phosphatidyl-1D-myo-inositol (1-18:1, 2-18:1) + phosphate in the cell envelope. PI 4-P phosphatase (1-18:1, 2-18:1), cell envelope (EC 3.1.3.-, 3.1.3.36), encoded by YNL106C [Komagataella_pastoris@Seq_1625] or YNL106C [Komagataella_pastoris@Seq_3047]. PMID 22345606.
- H2O + 1-phosphatidyl-1D-myo-inositol 3,5-bisphosphate (1-16:0, 2-16:1) => phosphate + 1-phosphatidyl-1D-myo-inositol 3-phosphate (1-16:0, 2-16:1) in the cytoplasm. PI 3,5-P2 phosphatase (1-16:0, 2-16:1), cytoplasm (EC 3.1.3.-, 3.1.3.36), encoded by YNL106C [Komagataella_pastoris@Seq_1625] or YNL106C [Komagataella_pastoris@Seq_3047]. PMID 22345606.
- H2O + 1-phosphatidyl-1D-myo-inositol 3-phosphate (1-16:0, 2-16:1) => phosphate + 1-phosphatidyl-1D-myo-inositol (1-16:0, 2-16:1) in the cytoplasm. PI 3-P phosphatase (1-16:0, 2-16:1), cytoplasm (EC 3.1.3.-, 3.1.3.36, 3.1.3.64), encoded by YNL106C [Komagataella_pastoris@Seq_1625] or YNL106C [Komagataella_pastoris@Seq_3047] or YJR110W [Komagataella_pastoris@Seq_519] or YJR110W [Komagataella_pastoris@Seq_570]. PMID 22345606.
- H2O + 1-phosphatidyl-1D-myo-inositol 3,5-bisphosphate (1-16:1, 2-16:1) => phosphate + 1-phosphatidyl-1D-myo-inositol 3-phosphate (1-16:1, 2-16:1) in the cytoplasm. PI 3,5-P2 phosphatase (1-16:1, 2-16:1), cytoplasm (EC 3.1.3.-, 3.1.3.36), encoded by YNL106C [Komagataella_pastoris@Seq_1625] or YNL106C [Komagataella_pastoris@Seq_3047]. PMID 22345606.
- H2O + 1-phosphatidyl-1D-myo-inositol 3-phosphate (1-16:1, 2-16:1) => phosphate + 1-phosphatidyl-1D-myo-inositol (1-16:1, 2-16:1) in the cytoplasm. PI 3-P phosphatase (1-16:1, 2-16:1), cytoplasm (EC 3.1.3.-, 3.1.3.36, 3.1.3.64), encoded by YNL106C [Komagataella_pastoris@Seq_1625] or YNL106C [Komagataella_pastoris@Seq_3047] or YJR110W [Komagataella_pastoris@Seq_519] or YJR110W [Komagataella_pastoris@Seq_570]. PMID 22345606.
- H2O + 1-phosphatidyl-1D-myo-inositol 3,5-bisphosphate (1-18:0, 2-16:1) => phosphate + 1-phosphatidyl-1D-myo-inositol 3-phosphate (1-18:0, 2-16:1) in the cytoplasm. PI 3,5-P2 phosphatase (1-18:0, 2-16:1), cytoplasm (EC 3.1.3.-, 3.1.3.36), encoded by YNL106C [Komagataella_pastoris@Seq_1625] or YNL106C [Komagataella_pastoris@Seq_3047]. PMID 22345606.
- H2O + 1-phosphatidyl-1D-myo-inositol 3-phosphate (1-18:0, 2-16:1) => phosphate + 1-phosphatidyl-1D-myo-inositol (1-18:0, 2-16:1) in the cytoplasm. PI 3-P phosphatase (1-18:0, 2-16:1), cytoplasm (EC 3.1.3.-, 3.1.3.36, 3.1.3.64), encoded by YNL106C [Komagataella_pastoris@Seq_1625] or YNL106C [Komagataella_pastoris@Seq_3047] or YJR110W [Komagataella_pastoris@Seq_519] or YJR110W [Komagataella_pastoris@Seq_570]. PMID 22345606.
- H2O + 1-phosphatidyl-1D-myo-inositol 3,5-bisphosphate (1-18:1, 2-16:1) => phosphate + 1-phosphatidyl-1D-myo-inositol 3-phosphate (1-18:1, 2-16:1) in the cytoplasm. PI 3,5-P2 phosphatase (1-18:1, 2-16:1), cytoplasm (EC 3.1.3.-, 3.1.3.36), encoded by YNL106C [Komagataella_pastoris@Seq_1625] or YNL106C [Komagataella_pastoris@Seq_3047]. PMID 22345606.
- H2O + 1-phosphatidyl-1D-myo-inositol 3-phosphate (1-18:1, 2-16:1) => phosphate + 1-phosphatidyl-1D-myo-inositol (1-18:1, 2-16:1) in the cytoplasm. PI 3-P phosphatase (1-18:1, 2-16:1), cytoplasm (EC 3.1.3.-, 3.1.3.36, 3.1.3.64), encoded by YNL106C [Komagataella_pastoris@Seq_1625] or YNL106C [Komagataella_pastoris@Seq_3047] or YJR110W [Komagataella_pastoris@Seq_519] or YJR110W [Komagataella_pastoris@Seq_570]. PMID 22345606.
- H2O + 1-phosphatidyl-1D-myo-inositol 3,5-bisphosphate (1-16:0, 2-18:1) => phosphate + 1-phosphatidyl-1D-myo-inositol 3-phosphate (1-16:0, 2-18:1) in the cytoplasm. PI 3,5-P2 phosphatase (1-16:0, 2-18:1), cytoplasm (EC 3.1.3.-, 3.1.3.36), encoded by YNL106C [Komagataella_pastoris@Seq_1625] or YNL106C [Komagataella_pastoris@Seq_3047]. PMID 22345606.
- H2O + 1-phosphatidyl-1D-myo-inositol 3-phosphate (1-16:0, 2-18:1) => phosphate + 1-phosphatidyl-1D-myo-inositol (1-16:0, 2-18:1) in the cytoplasm. PI 3-P phosphatase (1-16:0, 2-18:1), cytoplasm (EC 3.1.3.-, 3.1.3.36, 3.1.3.64), encoded by YNL106C [Komagataella_pastoris@Seq_1625] or YNL106C [Komagataella_pastoris@Seq_3047] or YJR110W [Komagataella_pastoris@Seq_519] or YJR110W [Komagataella_pastoris@Seq_570]. PMID 22345606.
- H2O + 1-phosphatidyl-1D-myo-inositol 3,5-bisphosphate (1-16:1, 2-18:1) => phosphate + 1-phosphatidyl-1D-myo-inositol 3-phosphate (1-16:1, 2-18:1) in the cytoplasm. PI 3,5-P2 phosphatase (1-16:1, 2-18:1), cytoplasm (EC 3.1.3.-, 3.1.3.36), encoded by YNL106C [Komagataella_pastoris@Seq_1625] or YNL106C [Komagataella_pastoris@Seq_3047]. PMID 22345606.
- H2O + 1-phosphatidyl-1D-myo-inositol 3-phosphate (1-16:1, 2-18:1) => phosphate + 1-phosphatidyl-1D-myo-inositol (1-16:1, 2-18:1) in the cytoplasm. PI 3-P phosphatase (1-16:1, 2-18:1), cytoplasm (EC 3.1.3.-, 3.1.3.36, 3.1.3.64), encoded by YNL106C [Komagataella_pastoris@Seq_1625] or YNL106C [Komagataella_pastoris@Seq_3047] or YJR110W [Komagataella_pastoris@Seq_519] or YJR110W [Komagataella_pastoris@Seq_570]. PMID 22345606.
- H2O + 1-phosphatidyl-1D-myo-inositol 3,5-bisphosphate (1-18:0, 2-18:1) => phosphate + 1-phosphatidyl-1D-myo-inositol 3-phosphate (1-18:0, 2-18:1) in the cytoplasm. PI 3,5-P2 phosphatase (1-18:0, 2-18:1), cytoplasm (EC 3.1.3.-, 3.1.3.36), encoded by YNL106C [Komagataella_pastoris@Seq_1625] or YNL106C [Komagataella_pastoris@Seq_3047]. PMID 22345606.
- H2O + 1-phosphatidyl-1D-myo-inositol 3-phosphate (1-18:0, 2-18:1) => phosphate + 1-phosphatidyl-1D-myo-inositol (1-18:0, 2-18:1) in the cytoplasm. PI 3-P phosphatase (1-18:0, 2-18:1), cytoplasm (EC 3.1.3.-, 3.1.3.36, 3.1.3.64), encoded by YNL106C [Komagataella_pastoris@Seq_1625] or YNL106C [Komagataella_pastoris@Seq_3047] or YJR110W [Komagataella_pastoris@Seq_519] or YJR110W [Komagataella_pastoris@Seq_570]. PMID 22345606.
- H2O + 1-phosphatidyl-1D-myo-inositol 3,5-bisphosphate (1-18:1, 2-18:1) => phosphate + 1-phosphatidyl-1D-myo-inositol 3-phosphate (1-18:1, 2-18:1) in the cytoplasm. PI 3,5-P2 phosphatase (1-18:1, 2-18:1), cytoplasm (EC 3.1.3.-, 3.1.3.36), encoded by YNL106C [Komagataella_pastoris@Seq_1625] or YNL106C [Komagataella_pastoris@Seq_3047]. PMID 22345606.
- H2O + 1-phosphatidyl-1D-myo-inositol 3-phosphate (1-18:1, 2-18:1) => phosphate + 1-phosphatidyl-1D-myo-inositol (1-18:1, 2-18:1) in the cytoplasm. PI 3-P phosphatase (1-18:1, 2-18:1), cytoplasm (EC 3.1.3.-, 3.1.3.36, 3.1.3.64), encoded by YNL106C [Komagataella_pastoris@Seq_1625] or YNL106C [Komagataella_pastoris@Seq_3047] or YJR110W [Komagataella_pastoris@Seq_519] or YJR110W [Komagataella_pastoris@Seq_570]. PMID 22345606.
- H2O + 1-phosphatidyl-1D-myo-inositol 4,5-bisphosphate (1-16:0, 2-16:1) => phosphate + 1-phosphatidyl-1D-myo-inositol 4-phosphate (1-16:0, 2-16:1) in the cytoplasm. PI 4,5-P2 phosphatase (1-16:0, 2-16:1), cytoplasm (EC 3.1.3.-, 3.1.3.36), encoded by YNL106C [Komagataella_pastoris@Seq_1625] or YNL106C [Komagataella_pastoris@Seq_3047]. PMID 22345606.
- H2O + 1-phosphatidyl-1D-myo-inositol 4-phosphate (1-16:0, 2-16:1) => phosphate + 1-phosphatidyl-1D-myo-inositol (1-16:0, 2-16:1) in the cytoplasm. PI 4-P phosphatase (1-16:0, 2-16:1), cytoplasm (EC 3.1.3.-, 3.1.3.36), encoded by YNL106C [Komagataella_pastoris@Seq_1625] or YNL106C [Komagataella_pastoris@Seq_3047]. PMID 22345606.
- H2O + 1-phosphatidyl-1D-myo-inositol 4,5-bisphosphate (1-16:1, 2-16:1) => phosphate + 1-phosphatidyl-1D-myo-inositol 4-phosphate (1-16:1, 2-16:1) in the cytoplasm. PI 4,5-P2 phosphatase (1-16:1, 2-16:1), cytoplasm (EC 3.1.3.-, 3.1.3.36), encoded by YNL106C [Komagataella_pastoris@Seq_1625] or YNL106C [Komagataella_pastoris@Seq_3047]. PMID 22345606.
- H2O + 1-phosphatidyl-1D-myo-inositol 4-phosphate (1-16:1, 2-16:1) => phosphate + 1-phosphatidyl-1D-myo-inositol (1-16:1, 2-16:1) in the cytoplasm. PI 4-P phosphatase (1-16:1, 2-16:1), cytoplasm (EC 3.1.3.-, 3.1.3.36), encoded by YNL106C [Komagataella_pastoris@Seq_1625] or YNL106C [Komagataella_pastoris@Seq_3047]. PMID 22345606.
- H2O + 1-phosphatidyl-1D-myo-inositol 4,5-bisphosphate (1-18:0, 2-16:1) => phosphate + 1-phosphatidyl-1D-myo-inositol 4-phosphate (1-18:0, 2-16:1) in the cytoplasm. PI 4,5-P2 phosphatase (1-18:0, 2-16:1), cytoplasm (EC 3.1.3.-, 3.1.3.36), encoded by YNL106C [Komagataella_pastoris@Seq_1625] or YNL106C [Komagataella_pastoris@Seq_3047]. PMID 22345606.
- H2O + 1-phosphatidyl-1D-myo-inositol 4-phosphate (1-18:0, 2-16:1) => phosphate + 1-phosphatidyl-1D-myo-inositol (1-18:0, 2-16:1) in the cytoplasm. PI 4-P phosphatase (1-18:0, 2-16:1), cytoplasm (EC 3.1.3.-, 3.1.3.36), encoded by YNL106C [Komagataella_pastoris@Seq_1625] or YNL106C [Komagataella_pastoris@Seq_3047]. PMID 22345606.
- H2O + 1-phosphatidyl-1D-myo-inositol 4,5-bisphosphate (1-18:1, 2-16:1) => phosphate + 1-phosphatidyl-1D-myo-inositol 4-phosphate (1-18:1, 2-16:1) in the cytoplasm. PI 4,5-P2 phosphatase (1-18:1, 2-16:1), cytoplasm (EC 3.1.3.-, 3.1.3.36), encoded by YNL106C [Komagataella_pastoris@Seq_1625] or YNL106C [Komagataella_pastoris@Seq_3047]. PMID 22345606.
- H2O + 1-phosphatidyl-1D-myo-inositol 4-phosphate (1-18:1, 2-16:1) => phosphate + 1-phosphatidyl-1D-myo-inositol (1-18:1, 2-16:1) in the cytoplasm. PI 4-P phosphatase (1-18:1, 2-16:1), cytoplasm (EC 3.1.3.-, 3.1.3.36), encoded by YNL106C [Komagataella_pastoris@Seq_1625] or YNL106C [Komagataella_pastoris@Seq_3047]. PMID 22345606.
- H2O + 1-phosphatidyl-1D-myo-inositol 4,5-bisphosphate (1-16:0, 2-18:1) => phosphate + 1-phosphatidyl-1D-myo-inositol 4-phosphate (1-16:0, 2-18:1) in the cytoplasm. PI 4,5-P2 phosphatase (1-16:0, 2-18:1), cytoplasm (EC 3.1.3.-, 3.1.3.36), encoded by YNL106C [Komagataella_pastoris@Seq_1625] or YNL106C [Komagataella_pastoris@Seq_3047]. PMID 22345606.
- H2O + 1-phosphatidyl-1D-myo-inositol 4-phosphate (1-16:0, 2-18:1) => phosphate + 1-phosphatidyl-1D-myo-inositol (1-16:0, 2-18:1) in the cytoplasm. PI 4-P phosphatase (1-16:0, 2-18:1), cytoplasm (EC 3.1.3.-, 3.1.3.36), encoded by YNL106C [Komagataella_pastoris@Seq_1625] or YNL106C [Komagataella_pastoris@Seq_3047]. PMID 22345606.
- H2O + 1-phosphatidyl-1D-myo-inositol 4,5-bisphosphate (1-16:1, 2-18:1) => phosphate + 1-phosphatidyl-1D-myo-inositol 4-phosphate (1-16:1, 2-18:1) in the cytoplasm. PI 4,5-P2 phosphatase (1-16:1, 2-18:1), cytoplasm (EC 3.1.3.-, 3.1.3.36), encoded by YNL106C [Komagataella_pastoris@Seq_1625] or YNL106C [Komagataella_pastoris@Seq_3047]. PMID 22345606.
- H2O + 1-phosphatidyl-1D-myo-inositol 4-phosphate (1-16:1, 2-18:1) => phosphate + 1-phosphatidyl-1D-myo-inositol (1-16:1, 2-18:1) in the cytoplasm. PI 4-P phosphatase (1-16:1, 2-18:1), cytoplasm (EC 3.1.3.-, 3.1.3.36), encoded by YNL106C [Komagataella_pastoris@Seq_1625] or YNL106C [Komagataella_pastoris@Seq_3047]. PMID 22345606.
- H2O + 1-phosphatidyl-1D-myo-inositol 4,5-bisphosphate (1-18:0, 2-18:1) => phosphate + 1-phosphatidyl-1D-myo-inositol 4-phosphate (1-18:0, 2-18:1) in the cytoplasm. PI 4,5-P2 phosphatase (1-18:0, 2-18:1), cytoplasm (EC 3.1.3.-, 3.1.3.36), encoded by YNL106C [Komagataella_pastoris@Seq_1625] or YNL106C [Komagataella_pastoris@Seq_3047]. PMID 22345606.
- H2O + 1-phosphatidyl-1D-myo-inositol 4-phosphate (1-18:0, 2-18:1) => phosphate + 1-phosphatidyl-1D-myo-inositol (1-18:0, 2-18:1) in the cytoplasm. PI 4-P phosphatase (1-18:0, 2-18:1), cytoplasm (EC 3.1.3.-, 3.1.3.36), encoded by YNL106C [Komagataella_pastoris@Seq_1625] or YNL106C [Komagataella_pastoris@Seq_3047]. PMID 22345606.
- H2O + 1-phosphatidyl-1D-myo-inositol 4,5-bisphosphate (1-18:1, 2-18:1) => phosphate + 1-phosphatidyl-1D-myo-inositol 4-phosphate (1-18:1, 2-18:1) in the cytoplasm. PI 4,5-P2 phosphatase (1-18:1, 2-18:1), cytoplasm (EC 3.1.3.-, 3.1.3.36), encoded by YNL106C [Komagataella_pastoris@Seq_1625] or YNL106C [Komagataella_pastoris@Seq_3047]. PMID 22345606.
- H2O + 1-phosphatidyl-1D-myo-inositol 4-phosphate (1-18:1, 2-18:1) => phosphate + 1-phosphatidyl-1D-myo-inositol (1-18:1, 2-18:1) in the cytoplasm. PI 4-P phosphatase (1-18:1, 2-18:1), cytoplasm (EC 3.1.3.-, 3.1.3.36), encoded by YNL106C [Komagataella_pastoris@Seq_1625] or YNL106C [Komagataella_pastoris@Seq_3047]. PMID 22345606.
- H2O + 1-phosphatidyl-1D-myo-inositol 4,5-bisphosphate (1-16:0, 2-16:1) => phosphate + 1-phosphatidyl-1D-myo-inositol 4-phosphate (1-16:0, 2-16:1) in the endoplasmic reticulum membrane. PI 4,5-P2 phosphatase (1-16:0, 2-16:1), ER membrane (EC 3.1.3.36), encoded by YOL065C [Komagataella_pastoris@Seq_4719]. PMID 22345606.
- H2O + 1-phosphatidyl-1D-myo-inositol 4-phosphate (1-16:0, 2-16:1) => phosphate + 1-phosphatidyl-1D-myo-inositol (1-16:0, 2-16:1) in the endoplasmic reticulum membrane. PI 4-P phosphatase (1-16:0, 2-16:1), ER membrane (EC 3.1.3.-), encoded by YKL212W [Komagataella_pastoris@Seq_1204]. PMID 22345606.
- H2O + 1-phosphatidyl-1D-myo-inositol 4,5-bisphosphate (1-16:1, 2-16:1) => phosphate + 1-phosphatidyl-1D-myo-inositol 4-phosphate (1-16:1, 2-16:1) in the endoplasmic reticulum membrane. PI 4,5-P2 phosphatase (1-16:1, 2-16:1), ER membrane (EC 3.1.3.36), encoded by YOL065C [Komagataella_pastoris@Seq_4719]. PMID 22345606.
- H2O + 1-phosphatidyl-1D-myo-inositol 4-phosphate (1-16:1, 2-16:1) => phosphate + 1-phosphatidyl-1D-myo-inositol (1-16:1, 2-16:1) in the endoplasmic reticulum membrane. PI 4-P phosphatase (1-16:1, 2-16:1), ER membrane (EC 3.1.3.-), encoded by YKL212W [Komagataella_pastoris@Seq_1204]. PMID 22345606.
- H2O + 1-phosphatidyl-1D-myo-inositol 4,5-bisphosphate (1-18:0, 2-16:1) => phosphate + 1-phosphatidyl-1D-myo-inositol 4-phosphate (1-18:0, 2-16:1) in the endoplasmic reticulum membrane. PI 4,5-P2 phosphatase (1-18:0, 2-16:1), ER membrane (EC 3.1.3.36), encoded by YOL065C [Komagataella_pastoris@Seq_4719]. PMID 22345606.
- H2O + 1-phosphatidyl-1D-myo-inositol 4-phosphate (1-18:0, 2-16:1) => phosphate + 1-phosphatidyl-1D-myo-inositol (1-18:0, 2-16:1) in the endoplasmic reticulum membrane. PI 4-P phosphatase (1-18:0, 2-16:1), ER membrane (EC 3.1.3.-), encoded by YKL212W [Komagataella_pastoris@Seq_1204]. PMID 22345606.
- H2O + 1-phosphatidyl-1D-myo-inositol 4,5-bisphosphate (1-18:1, 2-16:1) => phosphate + 1-phosphatidyl-1D-myo-inositol 4-phosphate (1-18:1, 2-16:1) in the endoplasmic reticulum membrane. PI 4,5-P2 phosphatase (1-18:1, 2-16:1), ER membrane (EC 3.1.3.36), encoded by YOL065C [Komagataella_pastoris@Seq_4719]. PMID 22345606.
- H2O + 1-phosphatidyl-1D-myo-inositol 4-phosphate (1-18:1, 2-16:1) => phosphate + 1-phosphatidyl-1D-myo-inositol (1-18:1, 2-16:1) in the endoplasmic reticulum membrane. PI 4-P phosphatase (1-18:1, 2-16:1), ER membrane (EC 3.1.3.-), encoded by YKL212W [Komagataella_pastoris@Seq_1204]. PMID 22345606.
- H2O + 1-phosphatidyl-1D-myo-inositol 4,5-bisphosphate (1-16:0, 2-18:1) => phosphate + 1-phosphatidyl-1D-myo-inositol 4-phosphate (1-16:0, 2-18:1) in the endoplasmic reticulum membrane. PI 4,5-P2 phosphatase (1-16:0, 2-18:1), ER membrane (EC 3.1.3.36), encoded by YOL065C [Komagataella_pastoris@Seq_4719]. PMID 22345606.
- H2O + 1-phosphatidyl-1D-myo-inositol 4-phosphate (1-16:0, 2-18:1) => phosphate + 1-phosphatidyl-1D-myo-inositol (1-16:0, 2-18:1) in the endoplasmic reticulum membrane. PI 4-P phosphatase (1-16:0, 2-18:1), ER membrane (EC 3.1.3.-), encoded by YKL212W [Komagataella_pastoris@Seq_1204]. PMID 22345606.
- H2O + 1-phosphatidyl-1D-myo-inositol 4,5-bisphosphate (1-16:1, 2-18:1) => phosphate + 1-phosphatidyl-1D-myo-inositol 4-phosphate (1-16:1, 2-18:1) in the endoplasmic reticulum membrane. PI 4,5-P2 phosphatase (1-16:1, 2-18:1), ER membrane (EC 3.1.3.36), encoded by YOL065C [Komagataella_pastoris@Seq_4719]. PMID 22345606.
- H2O + 1-phosphatidyl-1D-myo-inositol 4-phosphate (1-16:1, 2-18:1) => phosphate + 1-phosphatidyl-1D-myo-inositol (1-16:1, 2-18:1) in the endoplasmic reticulum membrane. PI 4-P phosphatase (1-16:1, 2-18:1), ER membrane (EC 3.1.3.-), encoded by YKL212W [Komagataella_pastoris@Seq_1204]. PMID 22345606.
- H2O + 1-phosphatidyl-1D-myo-inositol 4,5-bisphosphate (1-18:0, 2-18:1) => phosphate + 1-phosphatidyl-1D-myo-inositol 4-phosphate (1-18:0, 2-18:1) in the endoplasmic reticulum membrane. PI 4,5-P2 phosphatase (1-18:0, 2-18:1), ER membrane (EC 3.1.3.36), encoded by YOL065C [Komagataella_pastoris@Seq_4719]. PMID 22345606.
- H2O + 1-phosphatidyl-1D-myo-inositol 4-phosphate (1-18:0, 2-18:1) => phosphate + 1-phosphatidyl-1D-myo-inositol (1-18:0, 2-18:1) in the endoplasmic reticulum membrane. PI 4-P phosphatase (1-18:0, 2-18:1), ER membrane (EC 3.1.3.-), encoded by YKL212W [Komagataella_pastoris@Seq_1204]. PMID 22345606.
- H2O + 1-phosphatidyl-1D-myo-inositol 4,5-bisphosphate (1-18:1, 2-18:1) => phosphate + 1-phosphatidyl-1D-myo-inositol 4-phosphate (1-18:1, 2-18:1) in the endoplasmic reticulum membrane. PI 4,5-P2 phosphatase (1-18:1, 2-18:1), ER membrane (EC 3.1.3.36), encoded by YOL065C [Komagataella_pastoris@Seq_4719]. PMID 22345606.
- H2O + 1-phosphatidyl-1D-myo-inositol 4-phosphate (1-18:1, 2-18:1) => phosphate + 1-phosphatidyl-1D-myo-inositol (1-18:1, 2-18:1) in the endoplasmic reticulum membrane. PI 4-P phosphatase (1-18:1, 2-18:1), ER membrane (EC 3.1.3.-), encoded by YKL212W [Komagataella_pastoris@Seq_1204]. PMID 22345606.